# Metabolic pathways - Kovacikia minuta (part 4 of 7)
KEGG pathway kov01100
Organism: Kovacikia minuta (Prokaryotes > Bacteria > Cyanobacteriota > Kovacikia)
Projected from a reference pathway through KEGG orthologs, so not all of it need apply to this organism.

[ADP-LDmanHep biosynthesis, sedoheptulose-7P => ADP-LDmanHep (module M00064, partly present)]
3) D-glycero-beta-D-manno-Heptose 1,7-bisphosphate <=> D-glycero-beta-D-manno-Heptose 1-phosphate. D-glycero-beta-D-manno-Heptose 1,7-bisphosphate + H2O <=> D-glycero-beta-D-manno-Heptose 1-phosphate + Orthophosphate (R05647, EC 3.1.3.82). Catalysed by D-glycero-D-manno-heptose 1,7-bisphosphate phosphatase: K9N68_00245, K9N68_00480.
4) D-glycero-beta-D-manno-Heptose 1-phosphate <=> ADP-D-glycero-beta-D-manno-heptose. ATP + D-glycero-beta-D-manno-Heptose 1-phosphate <=> Diphosphate + ADP-D-glycero-beta-D-manno-heptose (R05644, EC 2.7.7.70). Catalysed by D-glycero-beta-D-manno-heptose 1-phosphate adenylyltransferase: rfaE2 (K9N68_23615).
5) ADP-D-glycero-beta-D-manno-heptose <=> ADP-L-glycero-beta-D-manno-heptose. Reaction R05176. No gene is listed for this step.

[Tyrosine degradation, tyrosine => homogentisate (module M00044, partly present)]
1) L-Tyrosine <=> 3-(4-Hydroxyphenyl)pyruvate. L-Tyrosine + 2-Oxoglutarate <=> 3-(4-Hydroxyphenyl)pyruvate + L-Glutamate (R00734, EC 2.6.1.1, 2.6.1.9). Catalysed by aspartate aminotransferase: K9N68_24835; histidinol-phosphate aminotransferase: hisC, K9N68_26375.
2) 3-(4-Hydroxyphenyl)pyruvate <=> Homogentisate. 3-(4-Hydroxyphenyl)pyruvate + Oxygen <=> Homogentisate + CO2 (R02521, EC 1.13.11.27). Catalysed by 4-hydroxyphenylpyruvate dioxygenase: hppD (K9N68_37765).
3) Homogentisate <=> 4-Maleylacetoacetate. Homogentisate + Oxygen <=> 4-Maleylacetoacetate (R02519, EC 1.13.11.5). Catalysed by homogentisate 1,2-dioxygenase: K9N68_37760.
4) 4-Maleylacetoacetate <=> 4-Fumarylacetoacetate. Reaction R03181. No gene is listed for this step.
5) 4-Fumarylacetoacetate <=> Acetoacetate + Fumarate. Acetoacetate + Fumarate <=> 4-Fumarylacetoacetate + H2O (R01364, EC 3.7.1.2). Catalysed by fumarylacetoacetase: fahA (K9N68_37775).

[Pantothenate biosynthesis, valine/L-aspartate => pantothenate (module M00119, partly present)]
1) L-Valine <=> 3-Methyl-2-oxobutanoic acid. Reaction R01214 (K9N68_09550), as in step 5 of module M00019.
2) 3-Methyl-2-oxobutanoic acid <=> 2-Dehydropantoate. 5,10-Methylenetetrahydrofolate + 3-Methyl-2-oxobutanoic acid + H2O <=> Tetrahydrofolate + 2-Dehydropantoate (R01226, EC 2.1.2.11). Catalysed by 3-methyl-2-oxobutanoate hydroxymethyltransferase: panB (K9N68_24945).
3) 2-Dehydropantoate <=> (R)-Pantoate. Reaction R02472. No gene is listed for this step.
4) New starting compound: L-Aspartate <=> beta-Alanine. L-Aspartate <=> beta-Alanine + CO2 (R00489, EC 4.1.1.11). Catalysed by aspartate 1-decarboxylase: K9N68_20815.
5) (R)-Pantoate + beta-Alanine <=> Pantothenate. ATP + (R)-Pantoate + beta-Alanine <=> AMP + Diphosphate + Pantothenate (R02473, EC 6.3.2.1). Catalysed by pantoate ligase / CMP/dCMP kinase: K9N68_22015.

[Betaine degradation, bacteria, betaine => pyruvate (module M00975, partly present)]
1) Betaine <=> N,N-Dimethylglycine. Reaction R13016. No gene is listed for this step.
2) N,N-Dimethylglycine <=> Sarcosine. Reaction R01564 or R01565 or R13028. No gene is listed for this step.
3) Sarcosine <=> Glycine. Sarcosine + H2O + Oxygen <=> Glycine + Formaldehyde + Hydrogen peroxide (R00610, EC 1.5.3.1). Catalysed by sarcosine oxidase, subunit alpha: K9N68_34320; sarcosine oxidase, subunit delta: K9N68_34325; sarcosine oxidase, subunit gamma: K9N68_34315. Alternatively: Sarcosine + Tetrahydrofolate + Oxygen <=> Glycine + 5,10-Methylenetetrahydrofolate + Hydrogen peroxide (R12967, EC 1.5.3.24). Catalysed by sarcosine oxidase, subunit alpha: K9N68_34320; sarcosine oxidase, subunit delta: K9N68_34325; sarcosine oxidase, subunit gamma: K9N68_34315.
4) Glycine <=> L-Serine. Reaction R00945 (K9N68_27860), as in step 6 of module M00532.
5) L-Serine <=> Pyruvate. L-Serine <=> Pyruvate + Ammonia (R00220, EC 4.3.1.19). Catalysed by threonine dehydratase: ilvA (K9N68_32175).

[Phenylalanine biosynthesis, chorismate => phenylpyruvate => phenylalanine (module M00024, partly present)]
1) Chorismate <=> Prephenate (R01715, EC 5.4.99.5). Catalysed by chorismate mutase: aroH (K9N68_06870).
2) Prephenate <=> Phenylpyruvate. Prephenate <=> Phenylpyruvate + H2O + CO2 (R01373, EC 4.2.1.51). Catalysed by prephenate dehydratase: pheA (K9N68_33110).
3) Phenylpyruvate <=> L-Phenylalanine. L-Phenylalanine + 2-Oxoglutarate <=> Phenylpyruvate + L-Glutamate (R00694, EC 2.6.1.1, 2.6.1.9). Catalysed by aspartate aminotransferase: K9N68_24835; histidinol-phosphate aminotransferase: hisC, K9N68_26375.

[Ornithine biosynthesis, glutamate => ornithine (module M00028, partly present)]
1) L-Glutamate <=> N-Acetyl-L-glutamate. Acetyl-CoA + L-Glutamate <=> CoA + N-Acetyl-L-glutamate (R00259, EC 2.3.1.1). Catalysed by amino-acid N-acetyltransferase: K9N68_28060; glutamate N-acetyltransferase / amino-acid N-acetyltransferase: argJ (K9N68_16885).
2) N-Acetyl-L-glutamate <=> N-Acetyl-L-glutamate 5-phosphate. Reaction R02649. No gene is listed for this step.
3) N-Acetyl-L-glutamate 5-phosphate <=> N-Acetyl-L-glutamate 5-semialdehyde. N-Acetyl-L-glutamate 5-semialdehyde + Orthophosphate + NADP+ <=> N-Acetyl-L-glutamate 5-phosphate + NADPH + H+ (R03443, EC 1.2.1.38). Catalysed by N-acetyl-gamma-glutamyl-phosphate reductase: argC (K9N68_09435).
4) N-Acetyl-L-glutamate 5-semialdehyde <=> N-Acetylornithine. Reaction R02283. No gene is listed for this step.
5) N-Acetylornithine <=> L-Ornithine. N-Acetylornithine + L-Glutamate <=> L-Ornithine + N-Acetyl-L-glutamate (R02282, EC 2.3.1.35). Catalysed by glutamate N-acetyltransferase / amino-acid N-acetyltransferase: argJ.

[Methionine degradation (module M00035, partly present)]
1) L-Methionine <=> S-Adenosyl-L-methionine. Orthophosphate + Diphosphate + S-Adenosyl-L-methionine <=> ATP + L-Methionine + H2O (R00177, EC 2.5.1.6). Catalysed by S-adenosylmethionine synthetase: metK (K9N68_20200).
2) S-Adenosyl-L-methionine <=> S-Adenosyl-L-homocysteine. S-Adenosyl-L-methionine + DNA cytosine <=> S-Adenosyl-L-homocysteine + 5-Methylcytosine in DNA (R04858, EC 2.1.1.37). Catalysed by DNA (cytosine-5)-methyltransferase 1: dcm (K9N68_31255), K9N68_39795.
3) S-Adenosyl-L-homocysteine <=> L-Homocysteine. S-Adenosyl-L-homocysteine + H2O <=> Adenosine + L-Homocysteine (R00192, EC 3.13.2.1). Catalysed by adenosylhomocysteinase: ahcY (K9N68_24935).
4) L-Serine + L-Homocysteine <=> L-Cystathionine. Reaction R01290. No gene is listed for this step.

[C1-unit interconversion, prokaryotes (module M00140, partly present)]
1) Tetrahydrofolate <=> 5,10-Methylenetetrahydrofolate. Reaction R00945 (K9N68_27860), as in step 6 of module M00532.
2) 5,10-Methylenetetrahydrofolate <=> 5,10-Methenyltetrahydrofolate. 5,10-Methylenetetrahydrofolate + NADP+ <=> 5,10-Methenyltetrahydrofolate + NADPH (R01220, EC 1.5.1.5). Catalysed by methylenetetrahydrofolate dehydrogenase (NADP+) / methenyltetrahydrofolate cyclohydrolase: folD (K9N68_00410).
3) 5,10-Methenyltetrahydrofolate <=> 10-Formyltetrahydrofolate. 5,10-Methenyltetrahydrofolate + H2O <=> 10-Formyltetrahydrofolate + H+ (R01655, EC 3.5.4.9). Catalysed by methylenetetrahydrofolate dehydrogenase (NADP+) / methenyltetrahydrofolate cyclohydrolase: folD.
4) 10-Formyltetrahydrofolate <=> Tetrahydrofolate. Reaction R00943. No gene is listed for this step.

[Assimilatory sulfate reduction, sulfate => H2S (module M00176, partly present)]
1) Sulfate <=> Adenylyl sulfate. ATP + Sulfate <=> Diphosphate + Adenylyl sulfate (R00529, EC 2.7.7.4). Catalysed by sulfate adenylyltransferase: sat (K9N68_25850).
2) Adenylyl sulfate <=> 3'-Phosphoadenylyl sulfate. ATP + Adenylyl sulfate <=> ADP + 3'-Phosphoadenylyl sulfate (R00509, EC 2.7.1.25). Catalysed by adenylylsulfate kinase: cysC (K9N68_17940).
3) 3'-Phosphoadenylyl sulfate <=> Sulfite. Thioredoxin + 3'-Phosphoadenylyl sulfate <=> Thioredoxin disulfide + Sulfite + Adenosine 3',5'-bisphosphate (R02021, EC 1.8.4.8). Catalysed by phosphoadenosine phosphosulfate reductase: cysH (K9N68_14270), K9N68_38300.
4) Sulfite <=> Hydrogen sulfide. Reaction R00858 or R00859. No gene is listed for this step.

[Isoleucine biosynthesis, pyruvate => 2-oxobutanoate (module M00535, partly present)]
1) Pyruvate <=> (R)-2-Methylmalate. Reaction R07399. No gene is listed for this step.
2) (R)-2-Methylmalate <=> 2-Methylmaleate. (R)-2-Methylmalate <=> 2-Methylmaleate + H2O (R03896, EC 4.2.1.35). Catalysed by 3-isopropylmalate/(R)-2-methylmalate dehydratase large subunit: leuC; 3-isopropylmalate/(R)-2-methylmalate dehydratase small subunit: leuD.
3) 2-Methylmaleate <=> D-erythro-3-Methylmalate. 2-Methylmaleate + H2O <=> D-erythro-3-Methylmalate (R03898, EC 4.2.1.35). Catalysed by 3-isopropylmalate/(R)-2-methylmalate dehydratase large subunit: leuC; 3-isopropylmalate/(R)-2-methylmalate dehydratase small subunit: leuD.
4) D-erythro-3-Methylmalate <=> 2-Oxobutanoate. 2-Oxobutanoate + CO2 + NADH + H+ <=> D-erythro-3-Methylmalate + NAD+ (R00994, EC 1.1.1.85). Catalysed by 3-isopropylmalate dehydrogenase: leuB.

[Glycine cleavage system (module M00621, partly present)]
1) Glycine + Lipoylprotein <=> [Protein]-S8-aminomethyldihydrolipoyllysine + CO2 (R03425, EC 1.4.4.2). Catalysed by glycine cleavage system P protein (glycine dehydrogenase): gcvP.
2) [Protein]-S8-aminomethyldihydrolipoyllysine + Tetrahydrofolate <=> Dihydrolipoylprotein + 5,10-Methylenetetrahydrofolate + Ammonia (R04125, EC 2.1.2.10). Catalysed by glycine cleavage system T protein (aminomethyltransferase): gcvT.
3) Dihydrolipoylprotein <=> Lipoylprotein. Reaction R03815. No gene is listed for this step.
4) From the substrate of step 2: Glycine + Tetrahydrofolate <=> Ammonia + 5,10-Methylenetetrahydrofolate. Reaction R01221 (gcvP, gcvT, gcvH), as in step 10 of module M00532.

[Trehalose biosynthesis, D-glucose-1P => trehalose (module M00565, partly present)]
1) D-Glucose 1-phosphate <=> ADP-glucose. Reaction R00948. No gene is listed for this step.
2) ADP-glucose <=> Amylose. ADP-glucose + Amylose <=> ADP + Amylose (R02421, EC 2.4.1.21). Catalysed by starch synthase: glgA (K9N68_02020).
3) Amylose <=> Starch (R02110, EC 2.4.1.18). Catalysed by 1,4-alpha-glucan branching enzyme: glgB (K9N68_27470); 1,4-alpha-glucan branching enzyme: K9N68_31580.
4) Starch <=> Maltodextrin. Starch + n H2O <=> (n+1) Maltodextrin (R11261, EC 3.2.1.68). Catalysed by isoamylase: glgX (K9N68_08475).
5) Maltodextrin <=> 1-alpha-D-[(1->4)-alpha-D-Glucosyl](n-1)-alpha-D-glucopyranoside. Reaction R01824. No gene is listed for this step.
6) 1-alpha-D-[(1->4)-alpha-D-Glucosyl](n-1)-alpha-D-glucopyranoside <=> alpha,alpha-Trehalose. Reaction R11256. No gene is listed for this step.

[Thiamine biosynthesis, archaea, AIR (+ NAD+) => TMP/TPP (module M00896, partly present)]
1) Glycine + NAD+ <=> ADP-5-ethyl-4-methylthiazole-2-carboxylate. Reaction R12026. No gene is listed for this step.
2) ADP-5-ethyl-4-methylthiazole-2-carboxylate <=> 2-(2-Carboxy-4-methylthiazol-5-yl)ethyl phosphate. Reaction R10711. No gene is listed for this step.
3) New starting compound: Aminoimidazole ribotide <=> 4-Amino-2-methyl-5-(phosphooxymethyl)pyrimidine. Aminoimidazole ribotide + S-Adenosyl-L-methionine <=> 4-Amino-2-methyl-5-(phosphooxymethyl)pyrimidine + 5'-Deoxyadenosine + L-Methionine + Formate + CO (R03472, EC 4.1.99.17). Catalysed by phosphomethylpyrimidine synthase: thiC (K9N68_27960).
4) 4-Amino-2-methyl-5-(phosphooxymethyl)pyrimidine <=> 4-Amino-5-hydroxymethyl-2-methylpyrimidine diphosphate. ATP + 4-Amino-2-methyl-5-(phosphooxymethyl)pyrimidine <=> ADP + 4-Amino-5-hydroxymethyl-2-methylpyrimidine diphosphate (R04509, EC 2.7.4.7). Catalysed by hydroxymethylpyrimidine/phosphomethylpyrimidine kinase: thiD (K9N68_30125).
5) 4-Amino-5-hydroxymethyl-2-methylpyrimidine diphosphate + 2-(2-Carboxy-4-methylthiazol-5-yl)ethyl phosphate <=> Thiamin monophosphate. 4-Amino-5-hydroxymethyl-2-methylpyrimidine diphosphate + 2-(2-Carboxy-4-methylthiazol-5-yl)ethyl phosphate <=> Thiamin monophosphate + Diphosphate + CO2 (R10712, EC 2.5.1.3). Catalysed by thiamine-phosphate pyrophosphorylase: K9N68_25560.
6) Thiamin monophosphate <=> Thiamin diphosphate. Reaction R00617. No gene is listed for this step.

[Thiamine salvage pathway, HMP/HET => TMP (module M00899, partly present)]
1) 5-(2-Hydroxyethyl)-4-methylthiazole <=> 4-Methyl-5-(2-phosphooxyethyl)thiazole. Reaction R04448. No gene is listed for this step.
2) New starting compound: 4-Amino-5-hydroxymethyl-2-methylpyrimidine <=> 4-Amino-2-methyl-5-(phosphooxymethyl)pyrimidine. ATP + 4-Amino-5-hydroxymethyl-2-methylpyrimidine <=> ADP + 4-Amino-2-methyl-5-(phosphooxymethyl)pyrimidine (R03471, EC 2.7.1.49). Catalysed by hydroxymethylpyrimidine/phosphomethylpyrimidine kinase: thiD.
3) 4-Amino-2-methyl-5-(phosphooxymethyl)pyrimidine <=> 4-Amino-5-hydroxymethyl-2-methylpyrimidine diphosphate. Reaction R04509 (thiD), as in step 4 of module M00896.
4) 4-Amino-5-hydroxymethyl-2-methylpyrimidine diphosphate + 4-Methyl-5-(2-phosphooxyethyl)thiazole <=> Thiamin monophosphate. 4-Amino-5-hydroxymethyl-2-methylpyrimidine diphosphate + 4-Methyl-5-(2-phosphooxyethyl)thiazole <=> Diphosphate + Thiamin monophosphate (R03223, EC 2.5.1.3). Catalysed by thiamine-phosphate pyrophosphorylase: K9N68_25560.

[GDP-DDmanHep biosynthesis, sedoheptulose-7P => GDP-DDmanHep (module M01028, partly present)]
1) Sedoheptulose 7-phosphate <=> D-glycero-alpha-D-manno-Heptose 7-phosphate (R09769, EC 5.3.1.28). Catalysed by D-sedoheptulose 7-phosphate isomerase: K9N68_31480.
2) D-glycero-alpha-D-manno-Heptose 7-phosphate <=> D-glycero-alpha-D-manno-Heptose 1,7-bisphosphate. D-glycero-alpha-D-manno-Heptose 7-phosphate + ATP <=> D-glycero-alpha-D-manno-Heptose 1,7-bisphosphate + ADP (R09770, EC 2.7.1.168). Catalysed by D-glycero-alpha-D-manno-heptose-7-phosphate kinase: K9N68_31470.
3) D-glycero-alpha-D-manno-Heptose 1,7-bisphosphate <=> D-glycero-alpha-D-manno-Heptose 1-phosphate. D-glycero-alpha-D-manno-Heptose 1,7-bisphosphate + H2O <=> D-glycero-alpha-D-manno-Heptose 1-phosphate + Orthophosphate (R09771, EC 3.1.3.83). Catalysed by D-glycero-D-manno-heptose 1,7-bisphosphate phosphatase: K9N68_00245, K9N68_00480.
4) D-glycero-alpha-D-manno-Heptose 1-phosphate <=> GDP-D-glycero-alpha-D-manno-heptose. Reaction R09772. No gene is listed for this step.

[GDP-D-Rha4N biosynthesis, Fru-6P => GDP-D-Rha4N (module M01006, partly present)]
1) D-Fructose 6-phosphate <=> D-Mannose 6-phosphate. D-Mannose 6-phosphate <=> D-Fructose 6-phosphate (R00772, EC 5.3.1.8). Catalysed by mannose-6-phosphate isomerase: K9N68_10055, K9N68_14945, K9N68_26580.
2) D-Mannose 6-phosphate <=> D-Mannose 1-phosphate. Reaction R01818. No gene is listed for this step.
3) D-Mannose 1-phosphate <=> GDP-mannose. GTP + D-Mannose 1-phosphate <=> Diphosphate + GDP-mannose (R00885, EC 2.7.7.13). Catalysed by mannose-1-phosphate guanylyltransferase: K9N68_03840.
4) GDP-mannose <=> GDP-4-dehydro-6-deoxy-D-mannose. Reaction R00888 (gmd), as in step 1 of module M01018.
5) GDP-4-dehydro-6-deoxy-D-mannose <=> GDP-4-amino-4,6-dideoxy-alpha-D-mannose. Reaction R10460. No gene is listed for this step.

[Glycogen degradation, glycogen => glucose-6P (module M00855, partly present)]
1) Starch <=> D-Glucose 1-phosphate. Starch + Orthophosphate <=> Amylose + D-Glucose 1-phosphate (R02111, EC 2.4.1.1). Catalysed by glycogen phosphorylase: glgP (K9N68_09485); 4-alpha-glucanotransferase: malQ (K9N68_16925).
2) D-Glucose 1-phosphate <=> D-Glucose 6-phosphate (R08639, EC 5.4.2.2). Catalysed by phosphoglucomutase: K9N68_09955, pgm (K9N68_12615).

[Lipoic acid biosynthesis, plants and bacteria, octanoyl-ACP => dihydrolipoyl-E2/H (module M00881, partly present)]
1) Octanoyl-[acp] <=> [Lipoyl-carrier protein E2]-N6-octanoyl-L-lysine. Reaction R12427. No gene is listed for this step.
2) [Lipoyl-carrier protein E2]-N6-octanoyl-L-lysine <=> Enzyme N6-(dihydrolipoyl)lysine. [Lipoyl-carrier protein E2]-N6-octanoyl-L-lysine + [Fe-S] cluster scaffold protein carrying a [4Fe-4S]2+ cluster + 2 S-Adenosyl-L-methionine + 2 Reduced [2Fe-2S] ferredoxin + 8 H+ <=> Enzyme N6-(dihydrolipoyl)lysine + [Fe-S] cluster scaffold protein + 2 Hydrogen sulfide + 4 Fe2+ + 2 L-Methionine + 2 5'-Deoxyadenosine + 2 Oxidized [2Fe-2S] ferredoxin (R12423, EC 2.8.1.8). Catalysed by lipoyl synthase: lipA (K9N68_24190), lipA (K9N68_31530).
3) From the substrate of step 1: Octanoyl-[acp] <=> [Glycine cleavage system H]-N6-octanoyl-L-lysine. Reaction R12428. No gene is listed for this step.
4) [Glycine cleavage system H]-N6-octanoyl-L-lysine <=> Dihydrolipoylprotein. [Glycine cleavage system H]-N6-octanoyl-L-lysine + [Fe-S] cluster scaffold protein carrying a [4Fe-4S]2+ cluster + 2 S-Adenosyl-L-methionine + 2 Reduced [2Fe-2S] ferredoxin + 8 H+ <=> Dihydrolipoylprotein + [Fe-S] cluster scaffold protein + 2 Hydrogen sulfide + 4 Fe2+ + 2 L-Methionine + 2 5'-Deoxyadenosine + 2 Oxidized [2Fe-2S] ferredoxin (R12424, EC 2.8.1.8). Catalysed by lipoyl synthase: lipA.

[UDP-GalNAcA biosynthesis, UDP-GlcNAc => UDP-GalNAcA (module M01036, partly present)]
1) UDP-N-acetyl-alpha-D-glucosamine <=> UDP-N-acetyl-2-amino-2-deoxy-D-glucuronate. UDP-N-acetyl-alpha-D-glucosamine + 2 NAD+ + H2O <=> UDP-N-acetyl-2-amino-2-deoxy-D-glucuronate + 2 NADH + 2 H+ (R00421, EC 1.1.1.136). Catalysed by UDP-N-acetyl-D-glucosamine/UDP-N-acetyl-D-galactosamine dehydrogenase: K9N68_18135.
2) UDP-N-acetyl-2-amino-2-deoxy-D-glucuronate <=> UDP-N-acetyl-D-galactosaminuronic acid. Reaction R08706. No gene is listed for this step.
3) From the substrate of step 1: UDP-N-acetyl-alpha-D-glucosamine <=> UDP-N-acetyl-D-galactosamine. Reaction R00418. No gene is listed for this step.
4) UDP-N-acetyl-D-galactosamine <=> UDP-N-acetyl-D-galactosaminuronic acid. UDP-N-acetyl-D-galactosamine + 2 NAD+ + H2O <=> UDP-N-acetyl-D-galactosaminuronic acid + 2 NADH + 2 H+ (R06894, EC 1.1.1.-). Catalysed by UDP-N-acetyl-D-glucosamine/UDP-N-acetyl-D-galactosamine dehydrogenase: K9N68_18135.

[Sulfoquinovosyldiacylglycerol (SQDG) biosynthesis, glucose-1P => SQDG (module M01048, partly present)]
1) D-Glucose 1-phosphate <=> UDP-glucose. Reaction R00289. No gene is listed for this step.
2) UDP-glucose <=> UDP-6-sulfoquinovose. UDP-glucose + Sulfite <=> UDP-6-sulfoquinovose + H2O (R05775, EC 3.13.1.1). Catalysed by UDP-sulfoquinovose synthase: K9N68_00900.
3) UDP-6-sulfoquinovose + 1,2-Diacyl-sn-glycerol <=> Sulfoquinovosyldiacylglycerol. UDP-6-sulfoquinovose + 1,2-Diacyl-sn-glycerol <=> Sulfoquinovosyldiacylglycerol + UDP (R06867). Catalysed by sulfoquinovosyltransferase: K9N68_00905.

[Further reactions]
- Acetoacetyl-[acp] <=> (3R)-3-Hydroxybutanoyl-[acyl-carrier protein]. (3R)-3-Hydroxybutanoyl-[acyl-carrier protein] + NADP+ <=> Acetoacetyl-[acp] + NADPH + H+ (R04533, EC 1.1.1.100). Catalysed by 3-oxoacyl-[acyl-carrier protein] reductase: fabG, K9N68_34875.
- But-2-enoyl-[acyl-carrier protein] <=> Butyryl-[acp]. Butyryl-[acp] + NAD+ <=> But-2-enoyl-[acyl-carrier protein] + NADH + H+ (R04429, EC 1.3.1.9). Catalysed by enoyl-[acyl-carrier protein] reductase I: fabI.
- But-2-enoyl-[acyl-carrier protein] <=> Butyryl-[acp]. Butyryl-[acp] + NADP+ <=> But-2-enoyl-[acyl-carrier protein] + NADPH + H+ (R04430, EC 1.3.1.10). Catalysed by enoyl-[acyl-carrier protein] reductase I: fabI.
- Butyryl-[acp] + Malonyl-[acyl-carrier protein] <=> 3-Oxohexanoyl-[acp]. Butyryl-[acp] + Malonyl-[acyl-carrier protein] <=> 3-Oxohexanoyl-[acp] + CO2 + Acyl-carrier protein (R04952, EC 2.3.1.179). Catalysed by 3-oxoacyl-[acyl-carrier-protein] synthase II: fabF, K9N68_26015.
- 3-Oxohexanoyl-[acp] <=> (3R)-3-Hydroxyhexanoyl-[acyl-carrier protein]. (3R)-3-Hydroxyhexanoyl-[acyl-carrier protein] + NADP+ <=> 3-Oxohexanoyl-[acp] + NADPH + H+ (R04953, EC 1.1.1.100). Catalysed by 3-oxoacyl-[acyl-carrier protein] reductase: fabG, K9N68_34875.
- trans-Hex-2-enoyl-[acp] <=> Hexanoyl-[acp]. Hexanoyl-[acp] + NAD+ <=> trans-Hex-2-enoyl-[acp] + NADH + H+ (R04955, EC 1.3.1.9). Catalysed by enoyl-[acyl-carrier protein] reductase I: fabI.
- trans-Hex-2-enoyl-[acp] <=> Hexanoyl-[acp]. Hexanoyl-[acp] + NADP+ <=> trans-Hex-2-enoyl-[acp] + NADPH + H+ (R04956, EC 1.3.1.10). Catalysed by enoyl-[acyl-carrier protein] reductase I: fabI.
- Hexanoyl-[acp] + Malonyl-[acyl-carrier protein] <=> 3-Oxooctanoyl-[acp]. Hexanoyl-[acp] + Malonyl-[acyl-carrier protein] <=> 3-Oxooctanoyl-[acp] + CO2 + Acyl-carrier protein (R04957, EC 2.3.1.179). Catalysed by 3-oxoacyl-[acyl-carrier-protein] synthase II: fabF, K9N68_26015.
- 3-Oxooctanoyl-[acp] <=> (3R)-3-Hydroxyoctanoyl-[acyl-carrier protein]. (3R)-3-Hydroxyoctanoyl-[acyl-carrier protein] + NADP+ <=> 3-Oxooctanoyl-[acp] + NADPH + H+ (R04536, EC 1.1.1.100). Catalysed by 3-oxoacyl-[acyl-carrier protein] reductase: fabG, K9N68_34875.
- trans-Oct-2-enoyl-[acp] <=> Octanoyl-[acp]. Octanoyl-[acp] + NAD+ <=> trans-Oct-2-enoyl-[acp] + NADH + H+ (R04958, EC 1.3.1.9). Catalysed by enoyl-[acyl-carrier protein] reductase I: fabI.
- trans-Oct-2-enoyl-[acp] <=> Octanoyl-[acp]. Octanoyl-[acp] + NADP+ <=> trans-Oct-2-enoyl-[acp] + NADPH + H+ (R04959, EC 1.3.1.10). Catalysed by enoyl-[acyl-carrier protein] reductase I: fabI.
- Octanoyl-[acp] + Malonyl-[acyl-carrier protein] <=> 3-Oxodecanoyl-[acp]. Octanoyl-[acp] + Malonyl-[acyl-carrier protein] <=> 3-Oxodecanoyl-[acp] + CO2 + Acyl-carrier protein (R04960, EC 2.3.1.179). Catalysed by 3-oxoacyl-[acyl-carrier-protein] synthase II: fabF, K9N68_26015.
- 3-Oxodecanoyl-[acp] <=> (3R)-3-Hydroxydecanoyl-[acyl-carrier protein]. (3R)-3-Hydroxydecanoyl-[acyl-carrier protein] + NADP+ <=> 3-Oxodecanoyl-[acp] + NADPH (R04534, EC 1.1.1.100). Catalysed by 3-oxoacyl-[acyl-carrier protein] reductase: fabG, K9N68_34875.
- trans-Dec-2-enoyl-[acp] <=> Decanoyl-[acp]. Decanoyl-[acp] + NAD+ <=> trans-Dec-2-enoyl-[acp] + NADH + H+ (R04961, EC 1.3.1.9). Catalysed by enoyl-[acyl-carrier protein] reductase I: fabI.
- trans-Dec-2-enoyl-[acp] <=> Decanoyl-[acp]. Decanoyl-[acp] + NADP+ <=> trans-Dec-2-enoyl-[acp] + NADPH + H+ (R04962, EC 1.3.1.10). Catalysed by enoyl-[acyl-carrier protein] reductase I: fabI.
- Decanoyl-[acp] + Malonyl-[acyl-carrier protein] <=> 3-Oxododecanoyl-[acp]. Decanoyl-[acp] + Malonyl-[acyl-carrier protein] <=> 3-Oxododecanoyl-[acp] + CO2 + Acyl-carrier protein (R04963, EC 2.3.1.179). Catalysed by 3-oxoacyl-[acyl-carrier-protein] synthase II: fabF, K9N68_26015.
- 3-Oxododecanoyl-[acp] <=> (3R)-3-Hydroxydodecanoyl-[acyl-carrier protein]. (3R)-3-Hydroxydodecanoyl-[acyl-carrier protein] + NADP+ <=> 3-Oxododecanoyl-[acp] + NADPH + H+ (R04964, EC 1.1.1.100). Catalysed by 3-oxoacyl-[acyl-carrier protein] reductase: fabG, K9N68_34875.
- trans-Dodec-2-enoyl-[acp] <=> Dodecanoyl-[acyl-carrier protein]. Dodecanoyl-[acyl-carrier protein] + NAD+ <=> trans-Dodec-2-enoyl-[acp] + NADH + H+ (R04724, EC 1.3.1.9). Catalysed by enoyl-[acyl-carrier protein] reductase I: fabI.
- trans-Dodec-2-enoyl-[acp] <=> Dodecanoyl-[acyl-carrier protein]. Dodecanoyl-[acyl-carrier protein] + NADP+ <=> trans-Dodec-2-enoyl-[acp] + NADPH + H+ (R04725, EC 1.3.1.10). Catalysed by enoyl-[acyl-carrier protein] reductase I: fabI.
- Dodecanoyl-[acyl-carrier protein] + Malonyl-[acyl-carrier protein] <=> 3-Oxotetradecanoyl-[acp]. Dodecanoyl-[acyl-carrier protein] + Malonyl-[acyl-carrier protein] <=> 3-Oxotetradecanoyl-[acp] + CO2 + Acyl-carrier protein (R04726, EC 2.3.1.179). Catalysed by 3-oxoacyl-[acyl-carrier-protein] synthase II: fabF, K9N68_26015.
- 3-Oxotetradecanoyl-[acp] <=> (3R)-3-Hydroxytetradecanoyl-[acyl-carrier protein]. (3R)-3-Hydroxytetradecanoyl-[acyl-carrier protein] + NADP+ <=> 3-Oxotetradecanoyl-[acp] + NADPH + H+ (R04566, EC 1.1.1.100). Catalysed by 3-oxoacyl-[acyl-carrier protein] reductase: fabG, K9N68_34875.
- trans-Tetradec-2-enoyl-[acp] <=> Tetradecanoyl-[acp]. Tetradecanoyl-[acp] + NAD+ <=> trans-Tetradec-2-enoyl-[acp] + NADH + H+ (R04966, EC 1.3.1.9). Catalysed by enoyl-[acyl-carrier protein] reductase I: fabI.
- trans-Tetradec-2-enoyl-[acp] <=> Tetradecanoyl-[acp]. Tetradecanoyl-[acp] + NADP+ <=> trans-Tetradec-2-enoyl-[acp] + NADPH + H+ (R04967, EC 1.3.1.10). Catalysed by enoyl-[acyl-carrier protein] reductase I: fabI.
- Tetradecanoyl-[acp] + Malonyl-[acyl-carrier protein] <=> 3-Oxohexadecanoyl-[acp]. Tetradecanoyl-[acp] + Malonyl-[acyl-carrier protein] <=> 3-Oxohexadecanoyl-[acp] + CO2 + Acyl-carrier protein (R04968, EC 2.3.1.179). Catalysed by 3-oxoacyl-[acyl-carrier-protein] synthase II: fabF, K9N68_26015.
- 3-Oxohexadecanoyl-[acp] <=> (3R)-3-Hydroxypalmitoyl-[acyl-carrier protein]. (3R)-3-Hydroxypalmitoyl-[acyl-carrier protein] + NADP+ <=> 3-Oxohexadecanoyl-[acp] + NADPH + H+ (R04543, EC 1.1.1.100). Catalysed by 3-oxoacyl-[acyl-carrier protein] reductase: fabG, K9N68_34875.
- trans-Hexadec-2-enoyl-[acp] <=> Hexadecanoyl-[acp]. Hexadecanoyl-[acp] + NAD+ <=> trans-Hexadec-2-enoyl-[acp] + NADH + H+ (R04969, EC 1.3.1.9). Catalysed by enoyl-[acyl-carrier protein] reductase I: fabI.
- trans-Hexadec-2-enoyl-[acp] <=> Hexadecanoyl-[acp]. Hexadecanoyl-[acp] + NADP+ <=> trans-Hexadec-2-enoyl-[acp] + NADPH + H+ (R04970, EC 1.3.1.10). Catalysed by enoyl-[acyl-carrier protein] reductase I: fabI.
- Propenoyl-CoA <=> Propanoyl-CoA. Propanoyl-CoA + NADP+ <=> Propenoyl-CoA + NADPH + H+ (R00919, EC 1.3.1.-). Catalysed by acrylyl-CoA reductase (NADPH): K9N68_19460.
- trans,trans-Farnesyl diphosphate <=> Presqualene diphosphate. 2 trans,trans-Farnesyl diphosphate <=> Diphosphate + Presqualene diphosphate (R00702, EC 2.5.1.21). Catalysed by farnesyl-diphosphate farnesyltransferase: K9N68_21530.
- Presqualene diphosphate <=> Squalene. Presqualene diphosphate + NADPH + H+ <=> Diphosphate + Squalene + NADP+ (R02872, EC 2.5.1.21). Catalysed by farnesyl-diphosphate farnesyltransferase: K9N68_21530.
- 3-Oxo-OPC8-CoA <=> OPC6-CoA. OPC6-CoA + Acetyl-CoA <=> CoA + 3-Oxo-OPC8-CoA (R07891, EC 2.3.1.16). Catalysed by acetyl-CoA acyltransferase: K9N68_04305.
- 3-Oxo-OPC6-CoA <=> OPC4-CoA. OPC4-CoA + Acetyl-CoA <=> CoA + 3-Oxo-OPC6-CoA (R07895, EC 2.3.1.16). Catalysed by acetyl-CoA acyltransferase: K9N68_04305.
- 3-Oxo-OPC4-CoA <=> (+)-7-Isojasmonic acid CoA. (+)-7-Isojasmonic acid CoA + Acetyl-CoA <=> CoA + 3-Oxo-OPC4-CoA (R07899, EC 2.3.1.16). Catalysed by acetyl-CoA acyltransferase: K9N68_04305.
- 2-Oxoglutarate <=> L-Glutamate. L-Glutamate + NADP+ + H2O <=> 2-Oxoglutarate + Ammonia + NADPH + H+ (R00248, EC 1.4.1.13, 1.4.1.4). Catalysed by glutamate dehydrogenase (NADP+): K9N68_11655; glutamate synthase (NADPH) small chain: gltD (K9N68_24825).
- 5'-Methylthioadenosine <=> S-Methyl-5-thio-D-ribose 1-phosphate. 5'-Methylthioadenosine + Orthophosphate <=> Adenine + S-Methyl-5-thio-D-ribose 1-phosphate (R01402, EC 2.4.2.28). Catalysed by 5'-methylthioadenosine phosphorylase: K9N68_28395; purine-nucleoside/S-methyl-5'-thioadenosine phosphorylase / adenosine deaminase: pgeF.
- S-Methyl-5-thio-D-ribose 1-phosphate <=> S-Methyl-5-thio-D-ribulose 1-phosphate (R04420, EC 5.3.1.23). Catalysed by methylthioribose-1-phosphate isomerase: mtnA (K9N68_25090).
- trans-Anhydromevalonate 5-phosphate <=> Isopentenyl phosphate. trans-Anhydromevalonate 5-phosphate <=> Isopentenyl phosphate + CO2 (R12895, EC 4.1.1.126). Catalysed by flavin prenyltransferase: K9N68_07605.
- (5S,6S)-6-Amino-5-hydroxycyclohexa-1,3-diene-1-carboxylate <=> (1R,6S)-6-Amino-5-oxocyclohex-2-ene-1-carboxylate (R09707, EC 5.3.3.17). Catalysed by trans-2,3-dihydro-3-hydroxyanthranilate isomerase: K9N68_22030.
- Dolichyl phosphate D-mannose + [Protein]-L-serine <=> (Man)1 (Ser/Thr)1. Dolichyl phosphate D-mannose + [Protein]-L-serine <=> Dolichyl phosphate + G13027 (R07620, EC 2.4.1.109). Catalysed by dolichyl-phosphate-mannose-protein mannosyltransferase: K9N68_01805.
- 5-Oxopentanoate <=> Glutarate. 5-Oxopentanoate + NAD+ + H2O <=> Glutarate + NADH + H+ (R02401, EC 1.2.1.20). Catalysed by succinate-semialdehyde dehydrogenase / glutarate-semialdehyde dehydrogenase: K9N68_08145.
- (S)-2-Hydroxyglutarate <=> 2-Oxoglutarate. (S)-2-Hydroxyglutarate + Quinone <=> 2-Oxoglutarate + Hydroquinone (R12217, EC 1.1.5.13). Catalysed by (S)-2-hydroxyglutarate dehydrogenase: lhgO (K9N68_11000).
- UDP-N-acetyl-alpha-D-glucosamine <=> UDP-3-O-(3-hydroxytetradecanoyl)-N-acetylglucosamine. (3R)-3-Hydroxytetradecanoyl-[acyl-carrier protein] + UDP-N-acetyl-alpha-D-glucosamine <=> Acyl-carrier protein + UDP-3-O-(3-hydroxytetradecanoyl)-N-acetylglucosamine (R04567, EC 2.3.1.129). Catalysed by UDP-N-acetylglucosamine acyltransferase: lpxA (K9N68_05365).
- UDP-3-O-(3-hydroxytetradecanoyl)-N-acetylglucosamine <=> UDP-3-O-(3-hydroxytetradecanoyl)-D-glucosamine. UDP-3-O-(3-hydroxytetradecanoyl)-N-acetylglucosamine + H2O <=> UDP-3-O-(3-hydroxytetradecanoyl)-D-glucosamine + Acetate (R04587, EC 3.5.1.108). Catalysed by UDP-3-O-[3-hydroxymyristoyl] N-acetylglucosamine deacetylase: lpxC (K9N68_05375).
- UDP-3-O-(3-hydroxytetradecanoyl)-D-glucosamine <=> UDP-2,3-bis(3-hydroxytetradecanoyl)glucosamine. UDP-3-O-(3-hydroxytetradecanoyl)-D-glucosamine + (3R)-3-Hydroxytetradecanoyl-[acyl-carrier protein] <=> UDP-2,3-bis(3-hydroxytetradecanoyl)glucosamine + Acyl-carrier protein (R04550, EC 2.3.1.191). Catalysed by UDP-3-O-[3-hydroxymyristoyl] glucosamine N-acyltransferase: lpxD (K9N68_02080).
- UDP-2,3-bis(3-hydroxytetradecanoyl)glucosamine + Lipid X <=> Lipid A disaccharide. UDP-2,3-bis(3-hydroxytetradecanoyl)glucosamine + Lipid X <=> UDP + Lipid A disaccharide (R04606, EC 2.4.1.182). Catalysed by lipid-A-disaccharide synthase: lpxB (K9N68_05360).
- 1-Deoxy-D-xylulose 5-phosphate + Iminoglycine + Thiocarboxy-[sulfur-carrier protein] <=> 2-[(2R,5Z)-2-Carboxy-4-methylthiazol-5(2H)-ylidene]ethyl phosphate. 1-Deoxy-D-xylulose 5-phosphate + Iminoglycine + Thiocarboxy-[sulfur-carrier protein] <=> 2-[(2R,5Z)-2-Carboxy-4-methylthiazol-5(2H)-ylidene]ethyl phosphate + Sulfur-carrier protein + 2 H2O (R10247, EC 2.8.1.10). Catalysed by thiazole synthase: K9N68_31980.
- Chorismate <=> 4-Hydroxybenzoate. 4-Hydroxybenzoate + Pyruvate <=> Chorismate (R01302, EC 4.1.3.40). Catalysed by chorismate lyase: K9N68_23030.
